Pentose and glucuronate interconversions in Streptococcus mutans 66 2A
Subsystem of AGORA2 Streptococcus mutans 66 2A, a genome-scale metabolic model of Streptococcus mutans 66 2A, version 2.01. It holds 12 reactions and 15 genes.

- D-Arabinonate ⇌ 2-Dehydro-3-deoxy-D-xylonate + H2O in the cytosol. D-Arabinonate hydro-lyase, encoded by WP_002272864.1 or WP_002262804.1.
- L-arabinitol + NADP+ ⇌ L-arabinose + H+ + NADPH in the cytosol. L-arabinitol:NADP oxidoreductase (EC 1.1.1.21), encoded by SMU94_RS02345. MetaNetX MNXR757.
- L-arabinose ⇌ L-Ribulose in the cytosol. L-arabinose isomerase (EC 5.3.1.4), encoded by SMU94_RS00470 or WP_002265699.1. MetaNetX MNXR5440.
- D-ribose ⇌ D-ribulose in the cytosol. D ribose aldose ketose isomerase, encoded by SMU94_RS02525. MetaNetX MNXR71594.
- phosphate + GDP-L-galactose ⇌ D-galactopyranose 1-phosphate + GDP + H+ in the cytosol. GDP-L-galactose phosphorylase, encoded by WP_002294333.1.
- gamma-D-Galactonolactone + H2O ⇌ D-Galactonate + H+ in the cytosol. D-Galactono-1,4-lactone hydroxyacylhydrolase, encoded by WP_002304978.1.
- ATP + D-Galacturonate ⇌ ADP + D-Galacturonate 1-phosphate in the cytosol. ATP:D-galacturonate 1-phosphotransferase, encoded by udk [WP_002276314.1].
- D-glucuronate ⇌ D-Fructuronate in the cytosol. glucuronate isomerase (D-glucuronate) (EC 5.3.1.12), encoded by WP_002268276.1. MetaNetX MNXR2849.
- D-Galacturonate ⇌ D-Tagaturonate in the cytosol. glucuronate isomerase (D-galacturonate) (EC 5.3.1.12), encoded by WP_002268276.1. MetaNetX MNXR84894.
- L-Ribulose 5-phosphate ⇌ L-Xylulose 5-phosphate in the cytosol. L-ribulose-5-phosphate 3-epimerase (EC 5.1.3.22, 5.-.-.-), encoded by 857111.3.1470_38.peg. MetaNetX MNXR5347.
- L-Ribulose 5-phosphate ⇌ D-xylulose 5-phosphate(2-) in the cytosol. L-ribulose-phosphate 4-epimerase (EC 5.1.3.4), encoded by WP_002270812.1 or SMU94_RS04485. MetaNetX MNXR4588.
- aldehydo-D-xylose ⇌ D-xylulose in the cytosol. xylose isomerase (EC 5.3.1.5), encoded by SMU94_RS01645 or I6L88_RS07480 [WP_002266501.1]. MetaNetX MNXR93714.

Genes: WP_002272864.1, WP_002262804.1, SMU94_RS02345, SMU94_RS00470, WP_002265699.1, SMU94_RS02525, WP_002294333.1, WP_002304978.1, udk, WP_002268276.1, 857111.3.1470_38.peg, WP_002270812.1, SMU94_RS04485, SMU94_RS01645, I6L88_RS07480